Sulfur cycle - Mycobacterium avium subsp. paratuberculosis MAP4
KEGG pathway mao01320
Organism: Mycobacterium avium subsp. paratuberculosis MAP4 (Prokaryotes > Bacteria > Actinomycetota > Mycobacterium)
Projected from a reference pathway through KEGG orthologs, so not all of it need apply to this organism.
Only part of this genome's gene assignments is listed here.
Class: Pathway map

[Assimilatory sulfate reduction, sulfate => H2S (module M00176, complete in this genome)]
1) Sulfate => Adenylyl sulfate. ATP + Sulfate <=> Diphosphate + Adenylyl sulfate (R00529, EC 2.7.7.4). Catalysed by bifunctional enzyme CysN/CysC: MAP4_1338; sulfate adenylyltransferase subunit 2: MAP4_1337; sulfate adenylyltransferase: MAP4_1221.
2) Adenylyl sulfate => 3'-Phosphoadenylyl sulfate. ATP + Adenylyl sulfate <=> ADP + 3'-Phosphoadenylyl sulfate (R00509, EC 2.7.1.25). Catalysed by adenylylsulfate kinase: MAP4_1220; bifunctional enzyme CysN/CysC: MAP4_1338.
3) 3'-Phosphoadenylyl sulfate => Sulfite. Thioredoxin + 3'-Phosphoadenylyl sulfate <=> Thioredoxin disulfide + Sulfite + Adenosine 3',5'-bisphosphate (R02021, EC 1.8.4.8). Catalysed by phosphoadenosine phosphosulfate reductase: MAP4_1615, MAP4_1789.
4) Sulfite => Hydrogen sulfide. Hydrogen sulfide + 3 NADP+ + 3 H2O <=> Sulfite + 3 NADPH + 3 H+ (R00858, EC 1.8.1.2). Catalysed by sulfite reductase (NADPH) flavoprotein alpha-component: MAP4_1719. Alternatively: Hydrogen sulfide + 6 Oxidized ferredoxin + 3 H2O <=> Sulfite + 6 Reduced ferredoxin + 6 H+ (R00859, EC 1.8.7.1). Catalysed by sulfite reductase (ferredoxin): MAP4_1616, MAP4_1790.

[Further reactions]
* Hydrogen sulfide => L-Cysteine. O-Acetyl-L-serine + Hydrogen sulfide <=> L-Cysteine + Acetate (R00897, EC 2.5.1.47). Catalysed by cysteine synthase: MAP4_1699, MAP4_3480.

[Modules complete in this genome]
* Cysteine biosynthesis, serine => cysteine (M00021)
* Assimilatory sulfate reduction, sulfate => H2S (M00176)
